Pyruvate metabolism in an organism or community that the file does not name
Subsystem of SRR9205599.asm1 (Gibbons-Lab/2021_microbiome_course_data), a genome-scale metabolic model of an organism or community that the file does not name. It holds 19 reactions and 24 genes.
The model file names no subsystems; reactions are grouped by the subsystem or pathway that their identifiers have in BiGG, VMH, KEGG or MetaCyc, so a group may be only a fragment of its pathway.

1. AADb
   Acetate + ATP <-> Acetyl-adenylate + Diphosphate  (cytosol)
   Genes: k141_116_193

2. AADa
   Acetyl-adenylate + Coenzyme A <-> Acetyl-CoA + AMP  (cytosol)
   Genes: k141_116_193

3. Acetaldehyde dehydrogenase (acetylating) (ACALD), EC 1.2.1.10
   Acetaldehyde + Coenzyme A + Nicotinamide adenine dinucleotide <-> Acetyl-CoA + H+ + Nicotinamide adenine dinucleotide - reduced  (cytosol)
   Genes: k141_100_133 or k141_116_206

4. Phosphotransacetylase (PTAr), EC 2.3.1.8
   Acetyl-CoA + Phosphate <-> Acetyl phosphate + Coenzyme A  (cytosol)
   Genes: k141_116_48 or k141_125_93

5. Acetate kinase (ACKr), EC 2.7.2.1, 2.7.2.15
   Acetate + ATP <-> Acetyl phosphate + ADP  (cytosol)
   Genes: k141_116_49 or k141_164_13

6. Succinyl-CoA:acetate CoA transferase (SUCOAACTr), EC 2.8.3.18
   Acetate + Succinyl-CoA <-> Acetyl-CoA + Succinate  (cytosol)
   Genes: k141_26_24

7. 2-alpha-Hydroxyethylthiamine diphosphate lipoamide (ACLS_d)
   Hydroxy ethyl Thiamin diphosphate + Lipoamide <-> S-Acetyldihydrolipoamide + Thiamine diphosphate  (cytosol)
   Genes: k141_39_153

8. Acetyl-CoA synthetase (ACS), EC 6.2.1.1
   Acetate + ATP + Coenzyme A -> Acetyl-CoA + AMP + Diphosphate  (cytosol)
   Genes: k141_116_193

9. Aldose reductase (acetol) (ALR3)
   Acetol cytosol + H+ + Nicotinamide adenine dinucleotide phosphate - reduced -> (S)-Propane-1,2-diol + Nicotinamide adenine dinucleotide phosphate  (cytosol)
   Genes: k141_158_27

10. Sodium transport out via ABC system (NAabcO), EC 3.6.3.15, 3.6.3.7
   ATP [cytosol] + H2O [cytosol] + Sodium [cytosol] -> ADP [cytosol] + H+ [cytosol] + Sodium [extracellular space] + Phosphate [cytosol]
   Genes: k141_154_335 or (k141_20_3 and k141_20_4)

11. Oxaloacetate decarboxylase (OAADC), EC 1.1.1.38, 1.1.1.40, 4.1.1.3
   H+ + Oxaloacetate -> CO2 + Pyruvate  (cytosol)
   Genes: k141_125_93 or k141_152_2

12. D-lactate dehydrogenase (LDH_D), EC 1.1.1.28
   D-Lactate + Nicotinamide adenine dinucleotide <-> H+ + Nicotinamide adenine dinucleotide - reduced + Pyruvate  (cytosol)
   Genes: k141_100_187

13. Pyruvate formate lyase (PFL), EC 2.3.1.54
   Coenzyme A + Pyruvate -> Acetyl-CoA + Formate  (cytosol)
   Genes: k141_101_21 or k141_154_191 or (k141_101_20 and k141_101_21)

14. Pyruvate flavodoxin oxidoreductase (PFOR), EC 1.2.7.-, 1.2.7.1
   Coenzyme A + Flavodoxin (oxidized) - obsolete + H+ + Pyruvate -> Acetyl-CoA + CO2 + Flavodoxin (reduced) - obsolete  (cytosol)
   Genes: k141_124_5 or (k141_124_5 and k141_48_32)

15. Oxaloacetate decarboxylase sodium pump (OAADCS)
   H+ [cytosol] + 2 Sodium [cytosol] + Oxaloacetate [cytosol] -> CO2 [cytosol] + 2 Sodium [periplasm] + Pyruvate [cytosol]
   Genes: k141_152_2

16. Alcohol dehydrogenase  reverse rxn  acetaldehyde   ethanol (ALCD2ir), EC 1.1.1.1, 1.1.1.71
   Acetaldehyde + H+ + Nicotinamide adenine dinucleotide - reduced <-> Ethanol + Nicotinamide adenine dinucleotide  (cytosol)
   Genes: k141_116_206 or k141_126_179 or k141_90_117

17. Alcohol dehydrogenase (ethanol) (ALCD2x), EC 1.1.1.1, 1.1.1.71
   Ethanol + Nicotinamide adenine dinucleotide <-> Acetaldehyde + H+ + Nicotinamide adenine dinucleotide - reduced  (cytosol)
   Genes: k141_100_133 or k141_116_206 or k141_126_179 or k141_90_117

18. MLG
   Reduced glutathione + H+ + Methylglyoxal -> S-lactoyl-glutathione  (cytosol)
   Genes: k141_100_192

19. SLGH
   H2O + S-lactoyl-glutathione -> Reduced glutathione + 2 H+ + D-Lactate  (cytosol)
   Genes: k141_154_319

Genes: k141_116_193, k141_100_133, k141_116_206, k141_116_49, k141_164_13, k141_39_153, k141_126_179, k141_90_117, k141_158_27, k141_100_187, k141_100_192, k141_154_335, k141_20_3, k141_20_4, k141_125_93, k141_152_2, k141_101_21, k141_154_191, k141_101_20, k141_124_5, k141_48_32, k141_116_48, k141_154_319, k141_26_24